# Metabolic pathways - Bdellovibrio bacteriovorus Tiberius (part 4 of 5)
KEGG pathway bbat01100
Organism: Bdellovibrio bacteriovorus Tiberius (Prokaryotes > Bacteria > Bdellovibrionota > Bdellovibrio)
Genes are placed on KEGG's reference pathway by orthology. The organism may not use every step.

[Further reactions]
Ubiquinone + NADH + H+ => Ubiquinol + NAD+. Ubiquinone + NADH + H+ + 4 H+ <=> Ubiquinol + NAD+ + 4 H+ (R11945, EC 7.1.1.2). Catalysed by NADH-quinone oxidoreductase subunit A: nuoA (Bdt_3758); NADH-quinone oxidoreductase subunit B: nuoB (Bdt_3016); NADH-quinone oxidoreductase subunit E: nuoE (Bdt_3014); NADH-quinone oxidoreductase subunit F: nuoF (Bdt_3013); NADH-quinone oxidoreductase subunit G: nuoG (Bdt_3012); NADH-quinone oxidoreductase subunit H: nuoH (Bdt_3757); NADH-quinone oxidoreductase subunit I: nuoI (Bdt_3011); NADH-quinone oxidoreductase subunit J: nuoJ (Bdt_3756); NADH-quinone oxidoreductase subunit K: nuoK (Bdt_3755); NADH-quinone oxidoreductase subunit L: nuoL (Bdt_3754); NADH-quinone oxidoreductase subunit M: nuoM (Bdt_3753); NADH-quinone oxidoreductase subunit N: nuoN (Bdt_3752); NADH-quinone oxidoreductase subunit C/D: nuoD (Bdt_3015).
D-Ribose 5-phosphate <=> 5-Phospho-alpha-D-ribose 1-diphosphate. ATP + D-Ribose 5-phosphate <=> AMP + 5-Phospho-alpha-D-ribose 1-diphosphate (R01049, EC 2.7.6.1). Catalysed by ribose-phosphate pyrophosphokinase: prs (Bdt_2623).
2-Oxoadipate <=> Glutaryl-CoA. 2-Oxoadipate + CoA + NAD+ <=> Glutaryl-CoA + CO2 + NADH + H+ (R01933, EC 1.2.1.-). Catalysed by dihydrolipoyl dehydrogenase: pdhD, lpdA; 2-oxoglutarate dehydrogenase E2 component (dihydrolipoamide succinyltransferase): sucB.
Malonyl-[acyl-carrier protein] + Hexadecanoyl-[acp] <=> 3-Oxostearoyl-[acp]. Hexadecanoyl-[acp] + Malonyl-[acyl-carrier protein] <=> 3-Oxostearoyl-[acp] + Acyl-carrier protein + CO2 (R07762, EC 2.3.1.179). Catalysed by 3-oxoacyl-[acyl-carrier-protein] synthase II: fabF.
3-Oxostearoyl-[acp] <=> (3R)-3-Hydroxyoctadecanoyl-[acyl-carrier protein]. 3-Oxostearoyl-[acp] + NADPH + H+ <=> (3R)-3-Hydroxyoctadecanoyl-[acyl-carrier protein] + NADP+ (R07763, EC 1.1.1.100). Catalysed by 3-oxoacyl-[acyl-carrier protein] reductase: fabG, Bdt_0494.
Octanoic acid <=> [Lipoyl-carrier protein E2]-N6-octanoyl-L-lysine. ATP + Octanoic acid + Lipoyl-carrier protein E2 <=> [Lipoyl-carrier protein E2]-N6-octanoyl-L-lysine + AMP + Diphosphate (R12429, EC 6.3.1.20). Catalysed by lipoate---protein ligase: lplA (Bdt_2445).
Retinol <=> Retinal. Retinol + NAD+ <=> Retinal + NADH + H+ (R02124, EC 1.1.1.1). Catalysed by S-(hydroxymethyl)glutathione dehydrogenase / alcohol dehydrogenase: adhC (Bdt_0860); alcohol dehydrogenase, propanol-preferring: adh (Bdt_2744).
Pantetheine 4'-phosphate <=> Dephospho-CoA. Dephospho-CoA + H2O <=> Pantetheine 4'-phosphate + AMP (R03036, EC 3.6.1.9). Catalysed by nucleoside triphosphate diphosphatase: Bdt_1476.
Acetoacetyl-CoA <=> Acetoacetate. Succinyl-CoA + Acetoacetate <=> Succinate + Acetoacetyl-CoA (R00410, EC 2.8.3.5). Catalysed by 3-oxoacid CoA-transferase subunit A: Bdt_2057; 3-oxoacid CoA-transferase subunit B: Bdt_2058.
Acetoacetyl-CoA <=> (S)-3-Hydroxybutanoyl-CoA. (S)-3-Hydroxybutanoyl-CoA + NADP+ <=> Acetoacetyl-CoA + NADPH + H+ (R01976, EC 1.1.1.157). Catalysed by 3-hydroxybutyryl-CoA dehydrogenase: Bdt_1823.
(S)-3-Hydroxybutanoyl-CoA <=> (R)-3-Hydroxybutanoyl-CoA (R03276, EC 5.1.2.3). Catalysed by 3-hydroxyacyl-CoA dehydrogenase / enoyl-CoA hydratase / 3-hydroxybutyryl-CoA epimerase: Bdt_1811.
Propanoyl-CoA <=> 2-Methylacetoacetyl-CoA. Propanoyl-CoA + Acetyl-CoA <=> CoA + 2-Methylacetoacetyl-CoA (R00927, EC 2.3.1.16). Catalysed by acetyl-CoA acyltransferase: Bdt_1810.
Fumarate <=> L-Aspartate. L-Aspartate <=> Fumarate + Ammonia (R00490, EC 4.3.1.1). Catalysed by aspartate ammonia-lyase: aspA (Bdt_2798).
L-Glutamate <=> L-Glutamine. L-Glutamine + H2O <=> L-Glutamate + Ammonia (R00256, EC 3.5.1.2, 6.3.5.5). Catalysed by carbamoyl-phosphate synthase large subunit: carB, Bdt_1666; carbamoyl-phosphate synthase small subunit: carA; phosphoribosylformylglycinamidine synthase subunit PurQ / glutaminase: purQ.
L-Glutamate <=> D-Glutamate (R00260, EC 5.1.1.3). Catalysed by glutamate racemase: murI (Bdt_1754).
L-Glutamate <=> (S)-1-Pyrroline-5-carboxylate. (S)-1-Pyrroline-5-carboxylate + NAD+ + 2 H2O <=> L-Glutamate + NADH + H+ (R00707, EC 1.2.1.88). Catalysed by RHH-type transcriptional regulator, proline utilization regulon repressor / proline dehydrogenase / delta 1-pyrroline-5-carboxylate dehydrogenase: putA.
2-Oxoglutarate <=> L-Glutamate. L-Glutamate + NAD+ + H2O <=> 2-Oxoglutarate + Ammonia + NADH + H+ (R00243, EC 1.4.1.3). Catalysed by glutamate dehydrogenase (NAD(P)+): Bdt_0683.
(4R)-4-Hydroxy-2-oxoglutarate <=> L-erythro-4-Hydroxyglutamate. L-erythro-4-Hydroxyglutamate + 2-Oxoglutarate <=> (4R)-4-Hydroxy-2-oxoglutarate + L-Glutamate (R05052, EC 2.6.1.1). Catalysed by aspartate aminotransferase: aspC.
L-erythro-4-Hydroxyglutamate <=> L-1-Pyrroline-3-hydroxy-5-carboxylate. L-1-Pyrroline-3-hydroxy-5-carboxylate + NAD+ + 2 H2O <=> L-erythro-4-Hydroxyglutamate + NADH + H+ (R04444, EC 1.2.1.88). Catalysed by RHH-type transcriptional regulator, proline utilization regulon repressor / proline dehydrogenase / delta 1-pyrroline-5-carboxylate dehydrogenase: putA.
L-erythro-4-Hydroxyglutamate <=> L-1-Pyrroline-3-hydroxy-5-carboxylate. L-1-Pyrroline-3-hydroxy-5-carboxylate + NADP+ + 2 H2O <=> L-erythro-4-Hydroxyglutamate + NADPH + H+ (R04445, EC 1.2.1.88). Catalysed by RHH-type transcriptional regulator, proline utilization regulon repressor / proline dehydrogenase / delta 1-pyrroline-5-carboxylate dehydrogenase: putA.
L-erythro-4-Hydroxyglutamate <=> L-4-Hydroxyglutamate semialdehyde. L-erythro-4-Hydroxyglutamate + NADH + H+ <=> L-4-Hydroxyglutamate semialdehyde + NAD+ + H2O (R05051, EC 1.2.1.88). Catalysed by RHH-type transcriptional regulator, proline utilization regulon repressor / proline dehydrogenase / delta 1-pyrroline-5-carboxylate dehydrogenase: putA.
Glycine <=> L-Threonine. L-Threonine <=> Glycine + Acetaldehyde (R00751, EC 4.1.2.48). Catalysed by threonine aldolase: lta (Bdt_1788).
Acetate <=> Acetyl adenylate. ATP + Acetate <=> Diphosphate + Acetyl adenylate (R00316, EC 6.2.1.1). Catalysed by acetyl-CoA synthetase: Bdt_0492, acs.
Acetyl adenylate <=> Acetyl-CoA. Acetyl adenylate + CoA <=> AMP + Acetyl-CoA (R00236, EC 6.2.1.1). Catalysed by acetyl-CoA synthetase: Bdt_0492, acs.
Acetaldehyde <=> Acetate. Acetaldehyde + NAD+ + H2O <=> Acetate + NADH + H+ (R00710, EC 1.2.1.3). Catalysed by aldehyde dehydrogenase (NAD+): aldH.
Pyruvate <=> Acetyl-CoA. Pyruvate + CoA + NAD+ <=> Acetyl-CoA + CO2 + NADH + H+ (R00209, EC 1.2.1.104). Catalysed by pyruvate dehydrogenase E1 component: ace (Bdt_0386); dihydrolipoyl dehydrogenase: pdhD, lpdA; pyruvate dehydrogenase E2 component (dihydrolipoyllysine-residue acetyltransferase): pdhC (Bdt_0741).
Pyruvate <=> L-Cysteine. L-Cysteine + H2O <=> Hydrogen sulfide + Pyruvate + Ammonia (R00782, EC 4.4.1.1). Catalysed by cystathionine gamma-lyase: metB.
L-Cystine <=> Thiocysteine. L-Cystine + H2O <=> Pyruvate + Ammonia + Thiocysteine (R02408, EC 4.4.1.1). Catalysed by cystathionine gamma-lyase: metB.
L-Cysteate <=> 3-Sulfopyruvate. L-Cysteate + 2-Oxoglutarate <=> 3-Sulfopyruvate + L-Glutamate (R02433, EC 2.6.1.1). Catalysed by aspartate aminotransferase: aspC.
D-Alanine <=> D-Alanyl-D-alanine. ATP + 2 D-Alanine <=> ADP + Orthophosphate + D-Alanyl-D-alanine (R01150, EC 6.3.2.4). Catalysed by D-alanine-D-alanine ligase: ddlA (Bdt_0560).
Pyruvate <=> Mercaptopyruvate. Mercaptopyruvate + Thioredoxin <=> Hydrogen sulfide + Pyruvate + Thioredoxin disulfide (R03105, EC 2.8.1.2). Catalysed by thiosulfate/3-mercaptopyruvate sulfurtransferase: sseA (Bdt_2290).
3-Sulfinylpyruvate <=> 3-Sulfino-L-alanine. 3-Sulfino-L-alanine + 2-Oxoglutarate <=> 3-Sulfinylpyruvate + L-Glutamate (R02619, EC 2.6.1.1). Catalysed by aspartate aminotransferase: aspC.
L-Cysteine + [Enzyme]-cysteine <=> [Enzyme]-S-sulfanylcysteine. [Enzyme]-cysteine + L-Cysteine <=> [Enzyme]-S-sulfanylcysteine + L-Alanine (R07460, EC 2.8.1.7). Catalysed by cysteine desulfurase: spl1 (Bdt_1171), sufS (Bdt_1911).
Mercaptopyruvate <=> L-Cysteine. L-Cysteine + 2-Oxoglutarate <=> Mercaptopyruvate + Glutamate (R00896, EC 2.6.1.1). Catalysed by aspartate aminotransferase: aspC.
Phosphoenolpyruvate <=> Pyruvate. Nucleoside triphosphate + Pyruvate <=> NDP + Phosphoenolpyruvate (R02320, EC 2.7.1.40). Catalysed by pyruvate kinase: pykA.
Oxaloacetate <=> L-Aspartate. L-Aspartate + H2O + Oxygen <=> Oxaloacetate + Ammonia + Hydrogen peroxide (R00357, EC 1.4.3.16). Catalysed by L-aspartate oxidase: nadB.
2-Oxoglutarate <=> Succinyl-CoA. 2-Oxoglutarate + CoA + NAD+ <=> Succinyl-CoA + CO2 + NADH + H+ (R08549, EC 1.2.1.105). Catalysed by 2-oxoglutarate dehydrogenase E1 component: sucA; dihydrolipoyl dehydrogenase: pdhD, lpdA; 2-oxoglutarate dehydrogenase E2 component (dihydrolipoamide succinyltransferase): sucB.
D-Glutamate <=> D-Glutamine. D-Glutamine + H2O <=> D-Glutamate + Ammonia (R01579, EC 3.5.1.2). Catalysed by phosphoribosylformylglycinamidine synthase subunit PurQ / glutaminase: purQ.
2-Methylprop-2-enoyl-CoA <=> (S)-3-Hydroxyisobutyryl-CoA. 2-Methylprop-2-enoyl-CoA + H2O <=> (S)-3-Hydroxyisobutyryl-CoA (R04224, EC 4.2.1.17). Catalysed by 3-hydroxyacyl-CoA dehydrogenase / enoyl-CoA hydratase / 3-hydroxybutyryl-CoA epimerase: Bdt_1811.
(S)-Methylmalonate semialdehyde <=> Propanoyl-CoA. (S)-Methylmalonate semialdehyde + CoA + NAD+ <=> Propanoyl-CoA + CO2 + NADH + H+ (R00935, EC 1.2.1.27). Catalysed by malonate-semialdehyde dehydrogenase (acetylating) / methylmalonate-semialdehyde dehydrogenase: mmsA.
(S)-Methylmalonate semialdehyde <=> Methylmalonate. (S)-Methylmalonate semialdehyde + NAD+ + H2O <=> Methylmalonate + NADH + H+ (R03869, EC 1.2.1.3). Catalysed by aldehyde dehydrogenase (NAD+): aldH.
D-Phenylalanine <=> Phenylpyruvate. D-Phenylalanine + H2O + Quinone <=> Phenylpyruvate + Ammonia + Hydroquinone (R01374, EC 1.4.5.1). Catalysed by D-amino-acid dehydrogenase: dadA (Bdt_0315).
Phenylpyruvate <=> 2-Hydroxyphenylacetate. Phenylpyruvate + Oxygen <=> 2-Hydroxyphenylacetate + CO2 (R01372, EC 1.13.11.27). Catalysed by 4-hydroxyphenylpyruvate dioxygenase: Bdt_3450.
L-Phenylalanine <=> L-Tyrosine. Tetrahydrobiopterin + L-Phenylalanine + Oxygen <=> Dihydrobiopterin + L-Tyrosine + H2O (R01795, EC 1.14.16.1). Catalysed by phenylalanine-4-hydroxylase: phhA (Bdt_3444).
Ferulate <=> Feruloyl-CoA. Ferulate + CoA + ATP <=> Feruloyl-CoA + Products of ATP breakdown (R05744, EC 6.2.1.34). Catalysed by trans-feruloyl-CoA synthase: Bdt_0274.
Itaconate <=> Itaconyl-CoA. ATP + Itaconate + CoA <=> ADP + Orthophosphate + Itaconyl-CoA (R02404, EC 6.2.1.5). Catalysed by succinyl-CoA synthetase alpha subunit: sucD; succinyl-CoA synthetase beta subunit: sucC.
Glycerone phosphate <=> Methylglyoxal. Glycerone phosphate <=> Methylglyoxal + Orthophosphate (R01016, EC 4.2.3.3). Catalysed by methylglyoxal synthase: mgsA (Bdt_2976).
GTP <=> GMP. GTP + H2O <=> GMP + Diphosphate (R00426, EC 3.6.1.9). Catalysed by nucleoside triphosphate diphosphatase: Bdt_1476.
GTP <=> Guanosine 3'-diphosphate 5'-triphosphate. ATP + GTP <=> AMP + Guanosine 3'-diphosphate 5'-triphosphate (R00429, EC 2.7.6.5). Catalysed by GTP diphosphokinase / guanosine-3',5'-bis(diphosphate) 3'-diphosphatase: Bdt_1563.
Guanosine 3'-diphosphate 5'-triphosphate <=> Guanosine 3',5'-bis(diphosphate). Guanosine 3'-diphosphate 5'-triphosphate + H2O <=> Guanosine 3',5'-bis(diphosphate) + Orthophosphate (R03409, EC 3.6.1.11, 3.6.1.40). Catalysed by exopolyphosphatase / guanosine-5'-triphosphate,3'-diphosphate pyrophosphatase: Bdt_0057, ppx (Bdt_0960), ppx (Bdt_1517).
Guanosine 3',5'-bis(diphosphate) <=> GDP. Guanosine 3',5'-bis(diphosphate) + H2O <=> GDP + Diphosphate (R00336, EC 3.1.7.2). Catalysed by GTP diphosphokinase / guanosine-3',5'-bis(diphosphate) 3'-diphosphatase: Bdt_1563.
GDP <=> GTP. GTP + Pyruvate <=> GDP + Phosphoenolpyruvate (R00430, EC 2.7.1.40). Catalysed by pyruvate kinase: pykA.
GTP <=> 3',5'-Cyclic GMP. GTP <=> 3',5'-Cyclic GMP + Diphosphate (R00434, EC 4.6.1.1). Catalysed by adenylate cyclase: cyaA (Bdt_1049), cyaK (Bdt_2555), cyaC (Bdt_3001).
Guanine <=> GMP. GMP + Diphosphate <=> Guanine + 5-Phospho-alpha-D-ribose 1-diphosphate (R01229, EC 2.4.2.8). Catalysed by hypoxanthine phosphoribosyltransferase: hprT (Bdt_0114), hpt (Bdt_3147).
Xanthine <=> Xanthosine 5'-phosphate. Xanthosine 5'-phosphate + Diphosphate <=> Xanthine + 5-Phospho-alpha-D-ribose 1-diphosphate (R02142, EC 2.4.2.8). Catalysed by hypoxanthine phosphoribosyltransferase: hprT, hpt.
Xanthosine <=> Xanthine. Xanthosine + Orthophosphate <=> Xanthine + alpha-D-Ribose 1-phosphate (R02297, EC 2.4.2.1). Catalysed by purine-nucleoside phosphorylase: pnp.
dGTP <=> dGMP. dGTP + H2O <=> dGMP + Diphosphate (R01855, EC 3.6.1.-). Catalysed by XTP/dITP diphosphohydrolase: Bdt_2621.
Deoxyguanosine <=> dGMP. dGMP + H2O <=> Deoxyguanosine + Orthophosphate (R01968, EC 3.1.3.89). Catalysed by 5'-nucleotidase: Bdt_2699.
Deoxyguanosine <=> Guanine. Deoxyguanosine + Orthophosphate <=> Guanine + 2-Deoxy-D-ribose 1-phosphate (R01969, EC 2.4.2.1). Catalysed by purine-nucleoside phosphorylase: pnp.
GTP <=> dGTP. GTP + Formate <=> dGTP + CO2 + H2O (R11633, EC 1.1.98.6). Catalysed by ribonucleoside-triphosphate reductase (formate): Bdt_2517.
Dihydrofolate <=> Folate. Dihydrofolate + NAD+ <=> Folate + NADH + H+ (R02235, EC 1.5.1.3). Catalysed by dihydrofolate reductase: folA.
Folate <=> Tetrahydrofolate. Tetrahydrofolate + 2 NAD+ <=> Folate + 2 NADH + 2 H+ (R00937, EC 1.5.1.3). Catalysed by dihydrofolate reductase: folA.
Folinic acid <=> 5,10-Methenyltetrahydrofolate. ATP + Folinic acid + H+ <=> ADP + Orthophosphate + 5,10-Methenyltetrahydrofolate (R02301, EC 6.3.3.2). Catalysed by 5-formyltetrahydrofolate cyclo-ligase: Bdt_1164.
Tetrahydrofolate <=> 10-Formyltetrahydrofolate. L-Methionyl-tRNA + 10-Formyltetrahydrofolate <=> Tetrahydrofolate + N-Formylmethionyl-tRNA (R03940, EC 2.1.2.9). Catalysed by methionyl-tRNA formyltransferase: fmt (Bdt_2671), Bdt_3080.
Tetrahydrofolate <=> 5,10-Methenyltetrahydrofolate. 5'-Phosphoribosylglycinamide + 5,10-Methenyltetrahydrofolate + H2O <=> 5'-Phosphoribosyl-N-formylglycinamide + Tetrahydrofolate (R04326, EC 2.1.2.2). Catalysed by phosphoribosylglycinamide formyltransferase 1: purN.
Folate <=> Tetrahydrofolate. Tetrahydrofolate + 2 NADP+ <=> Folate + 2 NADPH + 2 H+ (R00940, EC 1.5.1.3). Catalysed by dihydrofolate reductase: folA.
Dihydrofolate <=> Folate. Dihydrofolate + NADP+ <=> Folate + NADPH + H+ (R02236, EC 1.5.1.3). Catalysed by dihydrofolate reductase: folA.
Thiosulfate <=> Sulfite. Thiosulfate + Cyanide ion <=> Sulfite + Thiocyanate (R01931, EC 2.8.1.1). Catalysed by thiosulfate/3-mercaptopyruvate sulfurtransferase: sseA.
Adenylyl sulfate <=> P1,P4-Bis(5'-adenosyl)tetraphosphate. Adenylyl sulfate + ATP <=> Sulfate + P1,P4-Bis(5'-adenosyl)tetraphosphate (R01618, EC 2.7.7.53). Catalysed by ATP adenylyltransferase: hit (Bdt_1010).
AMP <=> Adenine. AMP + H2O <=> Adenine + D-Ribose 5-phosphate (R00182, EC 3.2.2.4). Catalysed by AMP nucleosidase: amn (Bdt_1221).
Adenosine <=> Adenine. Adenosine + Orthophosphate <=> Adenine + alpha-D-Ribose 1-phosphate (R01561, EC 2.4.2.1). Catalysed by purine-nucleoside phosphorylase: pnp; purine-nucleoside/S-methyl-5'-thioadenosine phosphorylase / adenosine deaminase: Bdt_3670.
AMP <=> Adenine. AMP + Diphosphate <=> Adenine + 5-Phospho-alpha-D-ribose 1-diphosphate (R00190, EC 2.4.2.7). Catalysed by adenine phosphoribosyltransferase: aprT (Bdt_0803).
P1,P4-Bis(5'-adenosyl)tetraphosphate <=> ADP. ADP + ATP <=> Orthophosphate + P1,P4-Bis(5'-adenosyl)tetraphosphate (R00126, EC 2.7.7.53). Catalysed by ATP adenylyltransferase: hit.
ATP <=> AMP. ATP + H2O <=> AMP + Diphosphate (R00087, EC 3.6.1.9). Catalysed by nucleoside triphosphate diphosphatase: Bdt_1476.
ATP <=> 3',5'-Cyclic AMP. ATP <=> 3',5'-Cyclic AMP + Diphosphate (R00089, EC 4.6.1.1). Catalysed by adenylate cyclase: cyaA, cyaK, cyaC.
dATP <=> dADP. dATP + Pyruvate <=> dADP + Phosphoenolpyruvate (R01138, EC 2.7.1.40). Catalysed by pyruvate kinase: pykA.
dADP <=> dAMP. ATP + dAMP <=> ADP + dADP (R01547, EC 2.7.4.3). Catalysed by adenylate kinase: adk.
dAMP <=> Deoxyadenosine. dAMP + H2O <=> Deoxyadenosine + Orthophosphate (R02088, EC 3.1.3.89). Catalysed by 5'-nucleotidase: Bdt_2699.
Deoxyadenosine <=> Deoxyinosine. Deoxyadenosine + H2O <=> Deoxyinosine + Ammonia (R02556, EC 3.5.4.4). Catalysed by adenosine deaminase: add.
Deoxyadenosine <=> Adenine. Deoxyadenosine + Orthophosphate <=> Adenine + 2-Deoxy-D-ribose 1-phosphate (R02557, EC 2.4.2.1). Catalysed by purine-nucleoside phosphorylase: pnp.
ATP <=> dATP. ATP + Formate <=> dATP + CO2 + H2O (R11634, EC 1.1.98.6). Catalysed by ribonucleoside-triphosphate reductase (formate): Bdt_2517.
L-Methionine <=> Methanethiol. L-Methionine + H2O <=> Methanethiol + Ammonia + 2-Oxobutanoate (R00654, EC 4.4.1.11). Catalysed by methionine-gamma-lyase: Bdt_1366.
L-Methionine <=> L-Methionine S-oxide. L-Methionine + Thioredoxin disulfide + H2O <=> L-Methionine S-oxide + Thioredoxin (R02025, EC 1.8.4.14). Catalysed by L-methionine (R)-S-oxide reductase: Bdt_3425.
Cob(I)yrinate a,c diamide <=> Adenosyl cobyrinate a,c diamide. Cob(I)yrinate a,c diamide + ATP <=> Adenosyl cobyrinate a,c diamide + Triphosphate (R05220, EC 2.5.1.17). Catalysed by cob(I)alamin adenosyltransferase: Bdt_1596.
1-(5'-Phosphoribosyl)-5-amino-4-imidazolecarboxamide <=> 5-Amino-4-imidazolecarboxyamide. 1-(5'-Phosphoribosyl)-5-amino-4-imidazolecarboxamide + Diphosphate <=> 5-Amino-4-imidazolecarboxyamide + 5-Phospho-alpha-D-ribose 1-diphosphate (R04378, EC 2.4.2.7). Catalysed by adenine phosphoribosyltransferase: aprT.
Hypoxanthine <=> Adenine. Adenine + H2O <=> Hypoxanthine + Ammonia (R01244, EC 3.5.4.2). Catalysed by adenine deaminase: yicP (Bdt_2551).
Hypoxanthine <=> Deoxyinosine. Deoxyinosine + Orthophosphate <=> Hypoxanthine + 2-Deoxy-D-ribose 1-phosphate (R02748, EC 2.4.2.1). Catalysed by purine-nucleoside phosphorylase: pnp.
IMP <=> Hypoxanthine. IMP + Diphosphate <=> Hypoxanthine + 5-Phospho-alpha-D-ribose 1-diphosphate (R01132, EC 2.4.2.8). Catalysed by hypoxanthine phosphoribosyltransferase: hprT, hpt.
Dimethylallyl diphosphate <=> tRNA containing 6-isopentenyladenosine. Dimethylallyl diphosphate + tRNA adenine <=> Diphosphate + tRNA containing 6-isopentenyladenosine (R01122, EC 2.5.1.75). Catalysed by tRNA dimethylallyltransferase: miaA (Bdt_1559).
3-Methyl-2-oxobutanoic acid <=> L-Valine. L-Valine + H2O + NAD+ <=> 3-Methyl-2-oxobutanoic acid + Ammonia + NADH + H+ (R01434, EC 1.4.1.9). Catalysed by leucine dehydrogenase: Bdt_1997.
3-Methyl-2-oxobutanoic acid <=> [Dihydrolipoyllysine-residue (2-methylpropanoyl)transferase] S-(2-methylpropanoyl)dihydrolipoyllysine. 3-Methyl-2-oxobutanoic acid + Enzyme N6-(lipoyl)lysine <=> [Dihydrolipoyllysine-residue (2-methylpropanoyl)transferase] S-(2-methylpropanoyl)dihydrolipoyllysine + CO2 (R01701, EC 1.2.4.4). Catalysed by 2-oxoisovalerate dehydrogenase E1 component subunit alpha: Bdt_0917; 2-oxoisovalerate dehydrogenase E1 component subunit beta: Bdt_0918.
2-Oxobutanoate <=> 2-(alpha-Hydroxypropyl)thiamine diphosphate. 2-Oxobutanoate + Thiamin diphosphate <=> 2-(alpha-Hydroxypropyl)thiamine diphosphate + CO2 (R10996, EC 1.2.4.4). Catalysed by 2-oxoisovalerate dehydrogenase E1 component subunit alpha: Bdt_0917; 2-oxoisovalerate dehydrogenase E1 component subunit beta: Bdt_0918.
2-(alpha-Hydroxypropyl)thiamine diphosphate <=> Enzyme N6-(S-propyldihydrolipoyl)lysine. 2-(alpha-Hydroxypropyl)thiamine diphosphate + Enzyme N6-(lipoyl)lysine <=> Enzyme N6-(S-propyldihydrolipoyl)lysine + Thiamin diphosphate (R10997, EC 1.2.4.4). Catalysed by 2-oxoisovalerate dehydrogenase E1 component subunit alpha: Bdt_0917; 2-oxoisovalerate dehydrogenase E1 component subunit beta: Bdt_0918.
(S)-3-Methyl-2-oxopentanoic acid <=> L-Isoleucine. L-Isoleucine + NAD+ + H2O <=> (S)-3-Methyl-2-oxopentanoic acid + Ammonia + NADH + H+ (R02196, EC 1.4.1.9). Catalysed by leucine dehydrogenase: Bdt_1997.
(S)-3-Methyl-2-oxopentanoic acid <=> [Dihydrolipoyllysine-residue (2-methylpropanoyl)transferase] S-(2-methylbutanoyl)dihydrolipoyllysine. (S)-3-Methyl-2-oxopentanoic acid + Enzyme N6-(lipoyl)lysine <=> [Dihydrolipoyllysine-residue (2-methylpropanoyl)transferase] S-(2-methylbutanoyl)dihydrolipoyllysine + CO2 (R04225, EC 1.2.4.4). Catalysed by 2-oxoisovalerate dehydrogenase E1 component subunit alpha: Bdt_0917; 2-oxoisovalerate dehydrogenase E1 component subunit beta: Bdt_0918.
D-Fructose 1-phosphate <=> Glycerone phosphate. D-Fructose 1-phosphate <=> Glycerone phosphate + D-Glyceraldehyde (R02568, EC 4.1.2.13). Catalysed by fructose-bisphosphate aldolase, class I: fba.
beta-D-Glucose <=> beta-D-Glucose 6-phosphate. ATP + beta-D-Glucose <=> ADP + beta-D-Glucose 6-phosphate (R01600, EC 2.7.1.2). Catalysed by glucokinase: glk.
CTP <=> CMP. CTP + H2O <=> CMP + Diphosphate (R00515, EC 3.6.1.9, 3.6.1.-). Catalysed by nucleoside triphosphate diphosphatase: Bdt_1476; nucleoside triphosphate pyrophosphatase: maf (Bdt_0459).
Cytidine <=> Uridine. Cytidine + H2O <=> Uridine + Ammonia (R01878, EC 3.5.4.5). Catalysed by cytidine deaminase: cdd (Bdt_2392).
Cytidine <=> Cytosine. Cytidine + Orthophosphate <=> Cytosine + alpha-D-Ribose 1-phosphate (R02296, EC 2.4.2.2). Catalysed by pyrimidine-nucleoside phosphorylase: pdp.
CMP <=> Cytidine. ATP + Cytidine <=> ADP + CMP (R00513, EC 2.7.1.48). Catalysed by uridine kinase: udk (Bdt_1522), udk (Bdt_2559).
CMP <=> Cytidine. UTP + Cytidine <=> UDP + CMP (R00516). Catalysed by uridine kinase: udk.
CMP <=> Cytidine. GTP + Cytidine <=> GDP + CMP (R00517, EC 2.7.1.48). Catalysed by uridine kinase: udk.
CMP <=> Cytidine. dATP + Cytidine <=> dADP + CMP (R01548). Catalysed by uridine kinase: udk.
CMP <=> Cytidine. dGTP + Cytidine <=> dGDP + CMP (R02091). Catalysed by uridine kinase: udk.
CMP <=> Cytidine. dCTP + Cytidine <=> dCDP + CMP (R02371). Catalysed by uridine kinase: udk.
CMP <=> Cytidine. dUTP + Cytidine <=> dUDP + CMP (R02372). Catalysed by uridine kinase: udk.
CDP <=> CMP. ATP + CMP <=> ADP + CDP (R00512, EC 2.7.4.25). Catalysed by CMP/dCMP kinase: cmk (Bdt_1003).
dCTP <=> dUTP. dCTP + H2O <=> dUTP + Ammonia (R02325, EC 3.5.4.13). Catalysed by dCTP deaminase: dcd (Bdt_2362).
dUDP <=> dUMP. ATP + dUMP <=> ADP + dUDP (R02098, EC 2.7.4.9). Catalysed by dTMP kinase: tmk.
dUTP <=> UTP. UTP + Formate <=> dUTP + CO2 + H2O (R11635, EC 1.1.98.6). Catalysed by ribonucleoside-triphosphate reductase (formate): Bdt_2517.
CTP <=> dCTP. CTP + Formate <=> dCTP + CO2 + H2O (R11636, EC 1.1.98.6). Catalysed by ribonucleoside-triphosphate reductase (formate): Bdt_2517.
L-Lysine <=> (3S)-3,6-Diaminohexanoate (R00461, EC 5.4.3.2). Catalysed by lysine 2,3-aminomutase: kamA (Bdt_3265).
L-Serine <=> L-Cysteine. L-Serine + Hydrogen sulfide <=> L-Cysteine + H2O (R00891, EC 4.2.1.22). Catalysed by cystathionine beta-synthase: Bdt_3675.
L-Serine <=> 5,10-Methylenetetrahydromethanopterin. L-Serine + 5,6,7,8-Tetrahydromethanopterin <=> 5,10-Methylenetetrahydromethanopterin + Glycine + H2O (R09099, EC 2.1.2.1). Catalysed by glycine hydroxymethyltransferase: glyA.
N-Acetyl-D-glucosamine <=> N-Acetyl-alpha-D-glucosamine 1-phosphate. N-Acetyl-D-glucosamine + ATP <=> N-Acetyl-alpha-D-glucosamine 1-phosphate + ADP (R08968, EC 2.7.1.162, 2.7.1.-). Catalysed by N-acetylmuramate 1-kinase: Bdt_0143.
Chitobiose <=> N-Acetyl-D-glucosamine. Chitobiose + H2O <=> 2 N-Acetyl-D-glucosamine (R00022, EC 3.2.1.52). Catalysed by beta-N-acetylhexosaminidase: bglX2 (Bdt_0136), Bdt_3762.
Uroporphyrinogen I <=> Coproporphyrinogen I. Uroporphyrinogen I <=> Coproporphyrinogen I + 4 CO2 (R04972, EC 4.1.1.37). Catalysed by uroporphyrinogen decarboxylase: hemE.
Heme <=> Heme O. Heme + H2O + trans,trans-Farnesyl diphosphate <=> Heme O + Diphosphate (R07411, EC 2.5.1.141). Catalysed by heme o synthase: ctaB (Bdt_0285).
Heme O <=> Heme A. Heme O + H2O + 2 Acceptor <=> Heme A + 2 Reduced acceptor (R07412, EC 1.17.99.9). Catalysed by heme a synthase: ctaA (Bdt_2170).
Hydroxyproline <=> L-1-Pyrroline-3-hydroxy-5-carboxylate. Hydroxyproline + NAD+ <=> L-1-Pyrroline-3-hydroxy-5-carboxylate + NADH + H+ (R03291, EC 1.5.1.2). Catalysed by pyrroline-5-carboxylate reductase: proC.
Hydroxyproline <=> L-1-Pyrroline-3-hydroxy-5-carboxylate. Hydroxyproline + NADP+ <=> L-1-Pyrroline-3-hydroxy-5-carboxylate + NADPH + H+ (R03293, EC 1.5.1.2). Catalysed by pyrroline-5-carboxylate reductase: proC.
alpha-D-Ribose 1-phosphate <=> D-Ribose 5-phosphate (R01057, EC 5.4.2.2). Catalysed by phosphomannomutase / phosphoglucomutase: pmm.
UMP <=> UTP. UTP + H2O <=> UMP + Diphosphate (R00662, EC 3.6.1.9, 3.6.1.-). Catalysed by nucleoside triphosphate diphosphatase: Bdt_1476; nucleoside triphosphate pyrophosphatase: maf.
UMP <=> Uracil. UMP + Diphosphate <=> Uracil + 5-Phospho-alpha-D-ribose 1-diphosphate (R00966, EC 2.4.2.9). Catalysed by uracil phosphoribosyltransferase: upp (Bdt_1523), Bdt_3146.
UMP <=> Uridine. UTP + Uridine <=> UDP + UMP (R00967). Catalysed by uridine kinase: udk.
UMP <=> Uridine. GTP + Uridine <=> GDP + UMP (R00968, EC 2.7.1.48). Catalysed by uridine kinase: udk.
UMP <=> Uridine. ITP + Uridine <=> IDP + UMP (R00970). Catalysed by uridine kinase: udk.
UMP <=> Uridine. dGTP + Uridine <=> dGDP + UMP (R01880). Catalysed by uridine kinase: udk.
UMP <=> Uridine. dTTP + Uridine <=> dTDP + UMP (R02097). Catalysed by uridine kinase: udk.
UMP <=> Uridine. dCTP + Uridine <=> dCDP + UMP (R02327). Catalysed by uridine kinase: udk.
UMP <=> Uridine. dUTP + Uridine <=> dUDP + UMP (R02332). Catalysed by uridine kinase: udk.
Thiamin diphosphate <=> Thiamin monophosphate. Thiamin diphosphate + H2O <=> Thiamin monophosphate + Orthophosphate (R00615, EC 3.6.1.-). Catalysed by ribosome biogenesis GTPase / thiamine phosphate phosphatase: Bdt_2622.
Thiamin diphosphate <=> Thiamin triphosphate. Thiamin diphosphate + ADP <=> Thiamin triphosphate + AMP (R11319, EC 2.7.4.3). Catalysed by adenylate kinase: adk.
Inositol 1-phosphate <=> myo-Inositol. Inositol 1-phosphate + H2O <=> myo-Inositol + Orthophosphate (R01185, EC 3.1.3.25). Catalysed by myo-inositol-1(or 4)-monophosphatase: suhB.
Menaquinone <=> Menaquinol. Menaquinone + H+ + NADH <=> Menaquinol + NAD+ (R02964, EC 1.6.5.2). Catalysed by NAD(P)H dehydrogenase (quinone): Bdt_3604.
2-Polyprenyl-6-methoxy-1,4-benzoquinone <=> 2-Polyprenyl-3-methyl-6-methoxy-1,4-benzoquinone. 2-Polyprenyl-6-methoxy-1,4-benzoquinone + S-Adenosyl-L-methionine <=> 2-Polyprenyl-3-methyl-6-methoxy-1,4-benzoquinone + S-Adenosyl-L-homocysteine (R08774). Catalysed by demethylmenaquinone methyltransferase / 2-methoxy-6-polyprenyl-1,4-benzoquinol methylase: ubiE.
meso-2,6-Diaminoheptanedioate <=> UDP-N-acetylmuramoyl-L-alanyl-gamma-D-glutamyl-meso-2,6-diaminopimelate. ATP + UDP-N-acetylmuramoyl-L-alanyl-D-glutamate + meso-2,6-Diaminoheptanedioate <=> ADP + Orthophosphate + UDP-N-acetylmuramoyl-L-alanyl-gamma-D-glutamyl-meso-2,6-diaminopimelate (R02788, EC 6.3.2.13). Catalysed by UDP-N-acetylmuramoyl-L-alanyl-D-glutamate--2,6-diaminopimelate ligase: murE (Bdt_3134).
UDP-N-acetylmuramoyl-L-alanyl-gamma-D-glutamyl-meso-2,6-diaminopimelate <=> UDP-N-acetylmuramoyl-L-alanyl-D-glutamyl-6-carboxy-L-lysyl-D-alanyl-D-alanine. ATP + UDP-N-acetylmuramoyl-L-alanyl-gamma-D-glutamyl-meso-2,6-diaminopimelate + D-Alanyl-D-alanine <=> ADP + Orthophosphate + UDP-N-acetylmuramoyl-L-alanyl-D-glutamyl-6-carboxy-L-lysyl-D-alanyl-D-alanine (R04617, EC 6.3.2.10). Catalysed by UDP-N-acetylmuramoyl-tripeptide--D-alanyl-D-alanine ligase: murF (Bdt_3133).
UDP-N-acetylmuramoyl-L-alanyl-D-glutamyl-6-carboxy-L-lysyl-D-alanyl-D-alanine <=> Undecaprenyl-diphospho-N-acetylmuramoyl-L-alanyl-D-glutamyl-meso-2,6-diaminopimeloyl-D-alanyl-D-alanine. UDP-N-acetylmuramoyl-L-alanyl-D-glutamyl-6-carboxy-L-lysyl-D-alanyl-D-alanine + di-trans,poly-cis-Undecaprenyl phosphate <=> UMP + Undecaprenyl-diphospho-N-acetylmuramoyl-L-alanyl-D-glutamyl-meso-2,6-diaminopimeloyl-D-alanyl-D-alanine (R05630, EC 2.7.8.13). Catalysed by phospho-N-acetylmuramoyl-pentapeptide-transferase: mraY (Bdt_3131).
Undecaprenyl-diphospho-N-acetylmuramoyl-L-alanyl-D-glutamyl-meso-2,6-diaminopimeloyl-D-alanyl-D-alanine <=> Undecaprenyl-diphospho-N-acetylmuramoyl-(N-acetylglucosamine)-L-alanyl-D-glutamyl-meso-2,6-diaminopimeloyl-D-alanyl-D-alanine. Undecaprenyl-diphospho-N-acetylmuramoyl-L-alanyl-D-glutamyl-meso-2,6-diaminopimeloyl-D-alanyl-D-alanine + UDP-N-acetyl-alpha-D-glucosamine <=> Undecaprenyl-diphospho-N-acetylmuramoyl-(N-acetylglucosamine)-L-alanyl-D-glutamyl-meso-2,6-diaminopimeloyl-D-alanyl-D-alanine + UDP (R05032, EC 2.4.1.227). Catalysed by UDP-N-acetylglucosamine--N-acetylmuramyl-(pentapeptide) pyrophosphoryl-undecaprenol N-acetylglucosamine transferase: murG (Bdt_3127).
UDP-glucose <=> D-Glucose 1-phosphate. UDP-glucose + H2O <=> UMP + D-Glucose 1-phosphate (R00287, EC 3.6.1.9). Catalysed by nucleoside triphosphate diphosphatase: Bdt_1476.
Sucrose <=> D-Glucose + D-Fructose. Sucrose + H2O <=> D-Fructose + D-Glucose (R00801, EC 3.2.1.20). Catalysed by alpha-glucosidase: malA (Bdt_2232).
D-Glucuronolactone <=> D-Glucarate. D-Glucuronolactone + NAD+ + 2 H2O <=> D-Glucarate + NADH + H+ (R02957, EC 1.2.1.3). Catalysed by aldehyde dehydrogenase (NAD+): aldH.
Indole-3-acetaldehyde <=> Indole-3-acetate. Indole-3-acetaldehyde + NAD+ + H2O <=> Indole-3-acetate + NADH + H+ (R02678, EC 1.2.1.3). Catalysed by aldehyde dehydrogenase (NAD+): aldH.
3-Hydroxyanthranilate <=> Cinnavalininate. 2 3-Hydroxyanthranilate + 4 Oxygen <=> Cinnavalininate + 2 Superoxide + 2 Hydrogen peroxide + 2 H+ (R02670, EC 1.11.1.6). Catalysed by catalase: catA (Bdt_0756), katA (Bdt_1139).
Nicotinate D-ribonucleotide <=> Deamino-NAD+. Deamino-NAD+ + H2O <=> AMP + Nicotinate D-ribonucleotide (R03004, EC 3.6.1.9). Catalysed by nucleoside triphosphate diphosphatase: Bdt_1476.
Nicotinate D-ribonucleoside <=> Nicotinate. Nicotinate D-ribonucleoside + Orthophosphate <=> Nicotinate + alpha-D-Ribose 1-phosphate + H+ (R02295, EC 2.4.2.1). Catalysed by purine-nucleoside phosphorylase: pnp.
NAD+ <=> NADP+. ATP + NAD+ <=> ADP + NADP+ (R00104, EC 2.7.1.23). Catalysed by NAD+ kinase: ppnK (Bdt_3099).
NAD+ <=> Nicotinamide. NAD+ + Histone N6-acetyl-L-lysine + H2O <=> Nicotinamide + Histone-L-lysine + O-Acetyl-ADP-ribose + H+ (R10633, EC 2.3.1.286). Catalysed by NAD-dependent protein deacetylase/lipoamidase: cobB (Bdt_2707).
NAD+ <=> Nicotinamide. NAD+ + Protein N6-acetyl-L-lysine + H2O <=> Nicotinamide + Protein lysine + O-Acetyl-ADP-ribose + H+ (R10634, EC 2.3.1.286). Catalysed by NAD-dependent protein deacetylase/lipoamidase: cobB.
dGDP <=> dGTP. dGTP + Pyruvate <=> dGDP + Phosphoenolpyruvate (R01858, EC 2.7.1.40). Catalysed by pyruvate kinase: pykA.
dGDP <=> dGMP. ATP + dGMP <=> ADP + dGDP (R02090, EC 2.7.4.8). Catalysed by guanylate kinase: gmk.
dCDP <=> dCMP. ATP + dCMP <=> ADP + dCDP (R01665, EC 2.7.4.25). Catalysed by CMP/dCMP kinase: cmk.
4-Methyl-2-oxopentanoate <=> L-Leucine. L-Leucine + H2O + NAD+ <=> 4-Methyl-2-oxopentanoate + Ammonia + NADH + H+ (R01088, EC 1.4.1.9). Catalysed by leucine dehydrogenase: Bdt_1997.
